Phenylalanine, tyrosine and tryptophan biosynthesis - Brevundimonas sp. MF30-B
KEGG pathway brf00400
Organism: Brevundimonas sp. MF30-B (Prokaryotes > Bacteria > Alphaproteobacteria > Brevundimonas)
Genes are placed on KEGG's reference pathway by orthology. The organism may not use every step.
Only part of this genome's gene assignments is listed here.
Class: Metabolism > Amino acid metabolism

## Shikimate pathway, phosphoenolpyruvate + erythrose-4P => chorismate (module M00022, complete in this genome)
1) Phosphoenolpyruvate + D-Erythrose 4-phosphate => 2-Dehydro-3-deoxy-D-arabino-heptonate 7-phosphate. Phosphoenolpyruvate + D-Erythrose 4-phosphate + H2O <=> 2-Dehydro-3-deoxy-D-arabino-heptonate 7-phosphate + Orthophosphate (R01826, EC 2.5.1.54). Catalysed by 3-deoxy-7-phosphoheptulonate synthase: E4M01_08340.
2) 2-Dehydro-3-deoxy-D-arabino-heptonate 7-phosphate => 3-Dehydroquinate. 2-Dehydro-3-deoxy-D-arabino-heptonate 7-phosphate <=> 3-Dehydroquinate + Orthophosphate (R03083, EC 4.2.3.4). Catalysed by 3-dehydroquinate synthase: E4M01_10635.
3) 3-Dehydroquinate <=> 3-Dehydroshikimate. 3-Dehydroquinate <=> 3-Dehydroshikimate + H2O (R03084, EC 4.2.1.10). Catalysed by 3-dehydroquinate dehydratase II: E4M01_09590.
4) 3-Dehydroshikimate <=> Shikimate. Shikimate + NADP+ <=> 3-Dehydroshikimate + NADPH + H+ (R02413, EC 1.1.1.25). Catalysed by shikimate dehydrogenase: E4M01_02655.
5) Shikimate => Shikimate 3-phosphate. ATP + Shikimate <=> ADP + Shikimate 3-phosphate (R02412, EC 2.7.1.71). Catalysed by shikimate kinase: E4M01_10640.
6) Shikimate 3-phosphate <=> 5-O-(1-Carboxyvinyl)-3-phosphoshikimate. Phosphoenolpyruvate + Shikimate 3-phosphate <=> Orthophosphate + 5-O-(1-Carboxyvinyl)-3-phosphoshikimate (R03460, EC 2.5.1.19). Catalysed by 3-phosphoshikimate 1-carboxyvinyltransferase: aroA (E4M01_01750).
7) 5-O-(1-Carboxyvinyl)-3-phosphoshikimate => Chorismate. 5-O-(1-Carboxyvinyl)-3-phosphoshikimate <=> Chorismate + Orthophosphate (R01714, EC 4.2.3.5). Catalysed by chorismate synthase: aroC (E4M01_11100).

## Tryptophan biosynthesis, chorismate => tryptophan (module M00023, complete in this genome)
1) Chorismate => Anthranilate. Chorismate + Ammonia <=> Anthranilate + Pyruvate + H2O (R00985, EC 4.1.3.27). Catalysed by anthranilate synthase component I: trpE (E4M01_06735); anthranilate synthase component II: E4M01_09240. Alternatively: Chorismate + L-Glutamine <=> Anthranilate + Pyruvate + L-Glutamate (R00986, EC 4.1.3.27). Catalysed by anthranilate synthase component I: trpE; anthranilate synthase component II: E4M01_09240.
2) Anthranilate <=> N-(5-Phospho-D-ribosyl)anthranilate. N-(5-Phospho-D-ribosyl)anthranilate + Diphosphate <=> Anthranilate + 5-Phospho-alpha-D-ribose 1-diphosphate (R01073, EC 2.4.2.18). Catalysed by anthranilate phosphoribosyltransferase: trpD (E4M01_09245).
3) N-(5-Phospho-D-ribosyl)anthranilate <=> 1-(2-Carboxyphenylamino)-1-deoxy-D-ribulose 5-phosphate (R03509, EC 5.3.1.24). Catalysed by phosphoribosylanthranilate isomerase: E4M01_00195.
4) 1-(2-Carboxyphenylamino)-1-deoxy-D-ribulose 5-phosphate <=> Indoleglycerol phosphate. 1-(2-Carboxyphenylamino)-1-deoxy-D-ribulose 5-phosphate <=> Indoleglycerol phosphate + CO2 + H2O (R03508, EC 4.1.1.48). Catalysed by indole-3-glycerol phosphate synthase: trpC (E4M01_09250).
5) Indoleglycerol phosphate <=> L-Tryptophan. L-Serine + Indoleglycerol phosphate <=> L-Tryptophan + D-Glyceraldehyde 3-phosphate + H2O (R02722, EC 4.2.1.20). Catalysed by tryptophan synthase alpha chain: E4M01_00180; tryptophan synthase beta chain: trpB (E4M01_00190).

## Further reactions
- Chorismate <=> Prephenate (R01715, EC 5.4.99.5). Catalysed by chorismate mutase / prephenate dehydratase: E4M01_08350.
- Prephenate => Phenylpyruvate. Prephenate <=> Phenylpyruvate + H2O + CO2 (R01373, EC 4.2.1.51). Catalysed by prephenate dehydratase: E4M01_08345; chorismate mutase / prephenate dehydratase: E4M01_08350.
- Phenylpyruvate <=> L-Phenylalanine. L-Phenylalanine + 2-Oxoglutarate <=> Phenylpyruvate + L-Glutamate (R00694, EC 2.6.1.1, 2.6.1.9). Catalysed by aspartate aminotransferase: E4M01_11500; histidinol-phosphate aminotransferase: E4M01_13925.
- 3-(4-Hydroxyphenyl)pyruvate <=> L-Tyrosine. L-Tyrosine + 2-Oxoglutarate <=> 3-(4-Hydroxyphenyl)pyruvate + L-Glutamate (R00734, EC 2.6.1.1, 2.6.1.9). Catalysed by aspartate aminotransferase: E4M01_11500; histidinol-phosphate aminotransferase: E4M01_13925.
- L-Arogenate => L-Phenylalanine. L-Arogenate <=> L-Phenylalanine + H2O + CO2 (R00691, EC 4.2.1.51). Catalysed by prephenate dehydratase: E4M01_08345; chorismate mutase / prephenate dehydratase: E4M01_08350.
- Indoleglycerol phosphate <=> Indole. Indoleglycerol phosphate <=> Indole + D-Glyceraldehyde 3-phosphate (R02340, EC 4.2.1.20). Catalysed by tryptophan synthase alpha chain: E4M01_00180; tryptophan synthase beta chain: trpB.
- Indole => L-Tryptophan. L-Serine + Indole <=> L-Tryptophan + H2O (R00674, EC 4.2.1.20). Catalysed by tryptophan synthase alpha chain: E4M01_00180; tryptophan synthase beta chain: trpB.
- L-Phenylalanine => L-Tyrosine. Tetrahydrobiopterin + L-Phenylalanine + Oxygen <=> Dihydrobiopterin + L-Tyrosine + H2O (R01795, EC 1.14.16.1). Catalysed by phenylalanine-4-hydroxylase: E4M01_06340.

## Modules complete in this genome
- Shikimate pathway, phosphoenolpyruvate + erythrose-4P => chorismate (M00022)
- Tryptophan biosynthesis, chorismate => tryptophan (M00023)
